A KEGG organism pathway
Organism: Streptomyces goshikiensis (Prokaryotes > Bacteria > Actinomycetota > Streptomyces)
The steps and any description are KEGG's general ones. This genome's genes are matched to them by orthology.

[Reaction sequence 1]
1) Pyruvate => (S)-2-Acetolactate. (S)-2-Acetolactate + CO2 <=> 2 Pyruvate (R00226, EC 2.2.1.6). Catalysed by acetolactate synthase I/II/III large subunit: PET44_11960, PET44_23040, PET44_32130, PET44_35145; acetolactate synthase I/III small subunit: ilvN (PET44_23045).
2) (S)-2-Acetolactate <=> 3-Hydroxy-3-methyl-2-oxobutanoic acid (R05071, EC 1.1.1.86). Catalysed by ketol-acid reductoisomerase: ilvC (PET44_23050).
3) 3-Hydroxy-3-methyl-2-oxobutanoic acid => (R)-2,3-Dihydroxy-3-methylbutanoate. (R)-2,3-Dihydroxy-3-methylbutanoate + NADP+ <=> 3-Hydroxy-3-methyl-2-oxobutanoic acid + NADPH + H+ (R04440, EC 1.1.1.86). Catalysed by ketol-acid reductoisomerase: ilvC.
* Alternative to steps 2-3: (S)-2-Acetolactate => (R)-2,3-Dihydroxy-3-methylbutanoate. (R)-2,3-Dihydroxy-3-methylbutanoate + NADP+ <=> (S)-2-Acetolactate + NADPH + H+ (R04439, EC 1.1.1.86). Catalysed by ketol-acid reductoisomerase: ilvC.
4) (R)-2,3-Dihydroxy-3-methylbutanoate => 3-Methyl-2-oxobutanoic acid. (R)-2,3-Dihydroxy-3-methylbutanoate <=> 3-Methyl-2-oxobutanoic acid + H2O (R04441, EC 4.2.1.9). Catalysed by dihydroxy-acid dehydratase: ilvD (PET44_18505).
5) 3-Methyl-2-oxobutanoic acid <=> L-Valine. L-Valine + 2-Oxoglutarate <=> 3-Methyl-2-oxobutanoic acid + L-Glutamate (R01214, EC 2.6.1.42). Catalysed by branched-chain amino acid aminotransferase: PET44_06665, PET44_23130.
6) New starting compound: 2-Oxobutanoate => (S)-2-Aceto-2-hydroxybutanoate. Pyruvate + 2-Oxobutanoate <=> (S)-2-Aceto-2-hydroxybutanoate + CO2 (R08648, EC 2.2.1.6). Catalysed by acetolactate synthase I/II/III large subunit: PET44_11960, PET44_23040, PET44_32130, PET44_35145; acetolactate synthase I/III small subunit: ilvN.
7) (S)-2-Aceto-2-hydroxybutanoate <=> (R)-3-Hydroxy-3-methyl-2-oxopentanoate (R05069, EC 1.1.1.86). Catalysed by ketol-acid reductoisomerase: ilvC.
8) (R)-3-Hydroxy-3-methyl-2-oxopentanoate => (R)-2,3-Dihydroxy-3-methylpentanoate. (R)-2,3-Dihydroxy-3-methylpentanoate + NADP+ <=> (R)-3-Hydroxy-3-methyl-2-oxopentanoate + NADPH + H+ (R05068, EC 1.1.1.86). Catalysed by ketol-acid reductoisomerase: ilvC.
9) (R)-2,3-Dihydroxy-3-methylpentanoate => (S)-3-Methyl-2-oxopentanoic acid. (R)-2,3-Dihydroxy-3-methylpentanoate <=> (S)-3-Methyl-2-oxopentanoic acid + H2O (R05070, EC 4.2.1.9). Catalysed by dihydroxy-acid dehydratase: ilvD.
10) (S)-3-Methyl-2-oxopentanoic acid <=> L-Isoleucine. L-Isoleucine + 2-Oxoglutarate <=> (S)-3-Methyl-2-oxopentanoic acid + L-Glutamate (R02199, EC 2.6.1.42). Catalysed by branched-chain amino acid aminotransferase: PET44_06665, PET44_23130.

[Reaction sequence 2]
1) L-Aspartate => 4-Phospho-L-aspartate. ATP + L-Aspartate <=> ADP + 4-Phospho-L-aspartate (R00480, EC 2.7.2.4). Catalysed by aspartate kinase: PET44_17630.
2) 4-Phospho-L-aspartate => L-Aspartate 4-semialdehyde. L-Aspartate 4-semialdehyde + Orthophosphate + NADP+ <=> 4-Phospho-L-aspartate + NADPH + H+ (R02291, EC 1.2.1.11). Catalysed by aspartate-semialdehyde dehydrogenase: PET44_11625, PET44_17635.
3) L-Aspartate 4-semialdehyde => (2S,4S)-4-Hydroxy-2,3,4,5-tetrahydrodipicolinate. L-Aspartate 4-semialdehyde + Pyruvate <=> (2S,4S)-4-Hydroxy-2,3,4,5-tetrahydrodipicolinate + H2O (R10147, EC 4.3.3.7). Catalysed by 4-hydroxy-tetrahydrodipicolinate synthase: PET44_14480, dapA (PET44_23990), PET44_29075.
4) (2S,4S)-4-Hydroxy-2,3,4,5-tetrahydrodipicolinate => 2,3,4,5-Tetrahydrodipicolinate. 2,3,4,5-Tetrahydrodipicolinate + NAD+ + H2O <=> (2S,4S)-4-Hydroxy-2,3,4,5-tetrahydrodipicolinate + NADH + H+ (R04198, EC 1.17.1.8). Catalysed by 4-hydroxy-tetrahydrodipicolinate reductase: dapB (PET44_23965). Alternatively: 2,3,4,5-Tetrahydrodipicolinate + NADP+ + H2O <=> (2S,4S)-4-Hydroxy-2,3,4,5-tetrahydrodipicolinate + NADPH + H+ (R04199, EC 1.17.1.8). Catalysed by 4-hydroxy-tetrahydrodipicolinate reductase: dapB.
5) 2,3,4,5-Tetrahydrodipicolinate => N-Succinyl-2-L-amino-6-oxoheptanedioate. Succinyl-CoA + 2,3,4,5-Tetrahydrodipicolinate + H2O <=> CoA + N-Succinyl-2-L-amino-6-oxoheptanedioate (R04365, EC 2.3.1.117). Catalysed by 2,3,4,5-tetrahydropyridine-2,6-dicarboxylate N-succinyltransferase: dapD (PET44_08380).
6) N-Succinyl-2-L-amino-6-oxoheptanedioate => N-Succinyl-LL-2,6-diaminoheptanedioate. N-Succinyl-LL-2,6-diaminoheptanedioate + 2-Oxoglutarate <=> N-Succinyl-2-L-amino-6-oxoheptanedioate + L-Glutamate (R04475, EC 2.6.1.17). Catalysed by acetylornithine/N-succinyldiaminopimelate aminotransferase: PET44_06875; N-succinyldiaminopimelate aminotransferase: PET44_17420, PET44_33440.
7) N-Succinyl-LL-2,6-diaminoheptanedioate => LL-2,6-Diaminoheptanedioate. N-Succinyl-LL-2,6-diaminoheptanedioate + H2O <=> Succinate + LL-2,6-Diaminoheptanedioate (R02734, EC 3.5.1.18). Catalysed by succinyl-diaminopimelate desuccinylase: dapE (PET44_21195).
8) LL-2,6-Diaminoheptanedioate <=> meso-2,6-Diaminoheptanedioate (R02735, EC 5.1.1.7). Catalysed by diaminopimelate epimerase: dapF (PET44_24240).
9) meso-2,6-Diaminoheptanedioate => L-Lysine. meso-2,6-Diaminoheptanedioate <=> L-Lysine + CO2 (R00451, EC 4.1.1.20). Catalysed by diaminopimelate decarboxylase: PET44_13280, lysA (PET44_22220), lysA (PET44_28560).

[Reaction sequence 3]
1) 5-Phospho-alpha-D-ribose 1-diphosphate => 1-(5-Phospho-D-ribosyl)-ATP. 1-(5-Phospho-D-ribosyl)-ATP + Diphosphate <=> ATP + 5-Phospho-alpha-D-ribose 1-diphosphate (R01071, EC 2.4.2.17). Catalysed by ATP phosphoribosyltransferase: hisG (PET44_05940), hisG (PET44_22500).
2) 1-(5-Phospho-D-ribosyl)-ATP => Phosphoribosyl-AMP. 1-(5-Phospho-D-ribosyl)-ATP + H2O <=> Phosphoribosyl-AMP + Diphosphate (R04035, EC 3.6.1.31). Catalysed by phosphoribosyl-ATP pyrophosphohydrolase: PET44_05945.
3) Phosphoribosyl-AMP => 5-(5-Phospho-D-ribosylaminoformimino)-1-(5-phosphoribosyl)-imidazole-4-carboxamide. Phosphoribosyl-AMP + H2O <=> 5-(5-Phospho-D-ribosylaminoformimino)-1-(5-phosphoribosyl)-imidazole-4-carboxamide (R04037, EC 3.5.4.19). Catalysed by phosphoribosyl-AMP cyclohydrolase: hisI (PET44_09090).
4) 5-(5-Phospho-D-ribosylaminoformimino)-1-(5-phosphoribosyl)-imidazole-4-carboxamide <=> N-(5'-Phospho-D-1'-ribulosylformimino)-5-amino-1-(5''-phospho-D-ribosyl)-4-imidazolecarboxamide (R04640, EC 5.3.1.16). Catalysed by phosphoribosyl isomerase A: priA (PET44_09110).
5) N-(5'-Phospho-D-1'-ribulosylformimino)-5-amino-1-(5''-phospho-D-ribosyl)-4-imidazolecarboxamide => D-erythro-1-(Imidazol-4-yl)glycerol 3-phosphate. N-(5'-Phospho-D-1'-ribulosylformimino)-5-amino-1-(5''-phospho-D-ribosyl)-4-imidazolecarboxamide + L-Glutamine <=> D-erythro-1-(Imidazol-4-yl)glycerol 3-phosphate + 1-(5'-Phosphoribosyl)-5-amino-4-imidazolecarboxamide + L-Glutamate (R04558, EC 4.3.2.10). Catalysed by imidazole glycerol-phosphate synthase subunit HisF: hisF (PET44_09100); imidazole glycerol-phosphate synthase subunit HisH: hisH (PET44_09115).
6) D-erythro-1-(Imidazol-4-yl)glycerol 3-phosphate => 3-(Imidazol-4-yl)-2-oxopropyl phosphate. D-erythro-1-(Imidazol-4-yl)glycerol 3-phosphate <=> 3-(Imidazol-4-yl)-2-oxopropyl phosphate + H2O (R03457, EC 4.2.1.19). Catalysed by imidazoleglycerol-phosphate dehydratase: hisB (PET44_09125).
7) 3-(Imidazol-4-yl)-2-oxopropyl phosphate => L-Histidinol phosphate. L-Histidinol phosphate + 2-Oxoglutarate <=> 3-(Imidazol-4-yl)-2-oxopropyl phosphate + L-Glutamate (R03243, EC 2.6.1.9). Catalysed by histidinol-phosphate aminotransferase: cobC (PET44_08275), PET44_09130, hisC (PET44_16280).
8) L-Histidinol phosphate => L-Histidinol. L-Histidinol phosphate + H2O <=> L-Histidinol + Orthophosphate (R03013, EC 3.1.3.15). Catalysed by histidinol-phosphatase: hisN (PET44_21595).
9) L-Histidinol => L-Histidinal. L-Histidinol + NAD+ <=> L-Histidinal + NADH + H+ (R03012, EC 1.1.1.23). Catalysed by histidinol dehydrogenase: hisD (PET44_09135).
10) L-Histidinal => L-Histidine. L-Histidinal + H2O + NAD+ <=> L-Histidine + NADH + H+ (R01163, EC 1.1.1.23). Catalysed by histidinol dehydrogenase: hisD.

[Reaction sequence 4]
1) Glycerone phosphate <=> D-Glyceraldehyde 3-phosphate. D-Glyceraldehyde 3-phosphate <=> Glycerone phosphate (R01015, EC 5.3.1.1). Catalysed by triosephosphate isomerase (TIM): tpiA (PET44_08525).
2) D-Glyceraldehyde 3-phosphate <=> 3-Phospho-D-glyceroyl phosphate. D-Glyceraldehyde 3-phosphate + Orthophosphate + NAD+ <=> 3-Phospho-D-glyceroyl phosphate + NADH + H+ (R01061, EC 1.2.1.12). Catalysed by glyceraldehyde 3-phosphate dehydrogenase (phosphorylating): gap (PET44_08535), PET44_26360, gap (PET44_30920).
3) 3-Phospho-D-glyceroyl phosphate <=> 3-Phospho-D-glycerate. ATP + 3-Phospho-D-glycerate <=> ADP + 3-Phospho-D-glyceroyl phosphate (R01512, EC 2.7.2.3). Catalysed by phosphoglycerate kinase: PET44_08530.
4) 3-Phospho-D-glycerate <=> 2-Phospho-D-glycerate. 2-Phospho-D-glycerate <=> 3-Phospho-D-glycerate (R01518, EC 5.4.2.11). Catalysed by 2,3-bisphosphoglycerate-dependent phosphoglycerate mutase: PET44_15125.
5) 2-Phospho-D-glycerate <=> Phosphoenolpyruvate. 2-Phospho-D-glycerate <=> Phosphoenolpyruvate + H2O (R00658, EC 4.2.1.11). Catalysed by enolase 1/2/3: eno (PET44_13370).
6) Phosphoenolpyruvate => Pyruvate. ATP + Pyruvate <=> ADP + Phosphoenolpyruvate (R00200, EC 2.7.1.40). Catalysed by pyruvate kinase: pyk (PET44_08800), pyk (PET44_22580).

[Reaction sequence 5]
1) L-Aspartate => 4-Phospho-L-aspartate. Reaction R00480 (PET44_17630), as in step 1 of reaction sequence 2.
2) 4-Phospho-L-aspartate => L-Aspartate 4-semialdehyde. Reaction R02291 (PET44_11625, PET44_17635), as in step 2 of reaction sequence 2.
3) L-Aspartate 4-semialdehyde => L-Homoserine. L-Homoserine + NAD+ <=> L-Aspartate 4-semialdehyde + NADH + H+ (R01773, EC 1.1.1.3). Catalysed by homoserine dehydrogenase: PET44_22225. Alternatively: L-Homoserine + NADP+ <=> L-Aspartate 4-semialdehyde + NADPH + H+ (R01775, EC 1.1.1.3). Catalysed by homoserine dehydrogenase: PET44_22225.
4) L-Homoserine => O-Phospho-L-homoserine. ATP + L-Homoserine <=> ADP + O-Phospho-L-homoserine (R01771, EC 2.7.1.39). Catalysed by homoserine kinase: thrB (PET44_22235).
5) O-Phospho-L-homoserine => L-Threonine. O-Phospho-L-homoserine + H2O <=> L-Threonine + Orthophosphate (R01466, EC 4.2.3.1). Catalysed by threonine synthase: thrC (PET44_14925), PET44_20990, thrC (PET44_22230).

[Reaction sequence 6]
1) L-Glutamate => N-Acetyl-L-glutamate. Acetyl-CoA + L-Glutamate <=> CoA + N-Acetyl-L-glutamate (R00259, EC 2.3.1.1). Catalysed by amino-acid N-acetyltransferase: PET44_18405; glutamate N-acetyltransferase / amino-acid N-acetyltransferase: argJ (PET44_06885); N-acetylglutamate synthase: PET44_21170.
2) N-Acetyl-L-glutamate => N-Acetyl-L-glutamate 5-phosphate. ATP + N-Acetyl-L-glutamate <=> ADP + N-Acetyl-L-glutamate 5-phosphate (R02649, EC 2.7.2.8). Catalysed by acetylglutamate kinase: argB (PET44_06880).
3) N-Acetyl-L-glutamate 5-phosphate => N-Acetyl-L-glutamate 5-semialdehyde. N-Acetyl-L-glutamate 5-semialdehyde + Orthophosphate + NADP+ <=> N-Acetyl-L-glutamate 5-phosphate + NADPH + H+ (R03443, EC 1.2.1.38). Catalysed by N-acetyl-gamma-glutamyl-phosphate reductase: argC (PET44_06890).
4) N-Acetyl-L-glutamate 5-semialdehyde => N-Acetylornithine. N-Acetylornithine + 2-Oxoglutarate <=> N-Acetyl-L-glutamate 5-semialdehyde + L-Glutamate (R02283, EC 2.6.1.11). Catalysed by acetylornithine/N-succinyldiaminopimelate aminotransferase: PET44_06875.
5) N-Acetylornithine => L-Ornithine. N-Acetylornithine + L-Glutamate <=> L-Ornithine + N-Acetyl-L-glutamate (R02282, EC 2.3.1.35). Catalysed by glutamate N-acetyltransferase / amino-acid N-acetyltransferase: argJ.

[Reaction sequence 7]
1) D-Fructose 6-phosphate + D-Glyceraldehyde 3-phosphate <=> D-Erythrose 4-phosphate + D-Xylulose 5-phosphate (R01067, EC 2.2.1.1). Catalysed by transketolase: tkt (PET44_08485), PET44_26785, PET44_26790.
2) D-Erythrose 4-phosphate + D-Fructose 6-phosphate <=> Sedoheptulose 7-phosphate + D-Glyceraldehyde 3-phosphate. Sedoheptulose 7-phosphate + D-Glyceraldehyde 3-phosphate <=> D-Erythrose 4-phosphate + D-Fructose 6-phosphate (R08575, EC 2.2.1.2). Catalysed by transaldolase: tal (PET44_08490), PET44_17190.
3) Sedoheptulose 7-phosphate + D-Glyceraldehyde 3-phosphate <=> D-Ribose 5-phosphate + D-Xylulose 5-phosphate (R01641, EC 2.2.1.1). Catalysed by transketolase: tkt, PET44_26785, PET44_26790.
4) D-Xylulose 5-phosphate <=> D-Ribulose 5-phosphate. D-Ribulose 5-phosphate <=> D-Xylulose 5-phosphate (R01529, EC 5.1.3.1). Catalysed by ribulose-phosphate 3-epimerase: rpe (PET44_06275).
5) D-Ribulose 5-phosphate <=> D-Ribose 5-phosphate. D-Ribose 5-phosphate <=> D-Ribulose 5-phosphate (R01056, EC 5.3.1.6). Catalysed by ribose 5-phosphate isomerase B: PET44_00635, PET44_11560.

[Reaction sequence 8]
1) 3-Phospho-D-glycerate <=> 3-Phosphonooxypyruvate. 3-Phospho-D-glycerate + NAD+ <=> 3-Phosphonooxypyruvate + NADH + H+ (R01513, EC 1.1.1.95). Catalysed by D-3-phosphoglycerate dehydrogenase / 2-oxoglutarate reductase: serA (PET44_23055).
2) 3-Phosphonooxypyruvate <=> O-Phospho-L-serine. O-Phospho-L-serine + 2-Oxoglutarate <=> 3-Phosphonooxypyruvate + L-Glutamate (R04173, EC 2.6.1.52). Catalysed by phosphoserine aminotransferase: serC (PET44_14705).
3) O-Phospho-L-serine => L-Serine. O-Phospho-L-serine + H2O <=> L-Serine + Orthophosphate (R00582, EC 3.1.3.3). Catalysed by phosphoserine phosphatase: serB (PET44_08015), PET44_16360.

[Reaction sequence 9]
1) Oxaloacetate + Acetyl-CoA => Citrate. Citrate + CoA <=> Acetyl-CoA + H2O + Oxaloacetate (R00351, EC 2.3.3.1). Catalysed by citrate synthase: PET44_11910, PET44_14650, PET44_24445, PET44_24450.
2) Citrate => Isocitrate. Citrate <=> cis-Aconitate + H2O (R01325, EC 4.2.1.3). Catalysed by aconitate hydratase: acnA (PET44_24965). Then: Isocitrate <=> cis-Aconitate + H2O (R01900, EC 4.2.1.3). Catalysed by aconitate hydratase: acnA. Alternatively: Citrate <=> Isocitrate (R01324, EC 4.2.1.3). Catalysed by aconitate hydratase: acnA.
3) Isocitrate => 2-Oxoglutarate. Isocitrate + NADP+ <=> Oxalosuccinate + NADPH + H+ (R01899, EC 1.1.1.42). Catalysed by isocitrate dehydrogenase: PET44_05520. Then: Oxalosuccinate <=> 2-Oxoglutarate + CO2 (R00268, EC 1.1.1.42). Catalysed by isocitrate dehydrogenase: PET44_05520. Alternatively: Isocitrate + NADP+ <=> 2-Oxoglutarate + CO2 + NADPH + H+ (R00267, EC 1.1.1.42). Catalysed by isocitrate dehydrogenase: PET44_05520.

[Reaction sequence 10]
1) L-Glutamate => L-Glutamyl 5-phosphate. ATP + L-Glutamate <=> ADP + L-Glutamyl 5-phosphate (R00239, EC 2.7.2.11). Catalysed by glutamate 5-kinase: proB (PET44_11340).
2) L-Glutamyl 5-phosphate => L-Glutamate 5-semialdehyde. L-Glutamate 5-semialdehyde + Orthophosphate + NADP+ <=> L-Glutamyl 5-phosphate + NADPH + H+ (R03313, EC 1.2.1.41). Catalysed by glutamate-5-semialdehyde dehydrogenase: PET44_11330.
3) L-Glutamate 5-semialdehyde => (S)-1-Pyrroline-5-carboxylate. L-Glutamate 5-semialdehyde <=> (S)-1-Pyrroline-5-carboxylate + H2O (R03314). Non-enzymatic.
4) (S)-1-Pyrroline-5-carboxylate => L-Proline. L-Proline + NADP+ <=> (S)-1-Pyrroline-5-carboxylate + NADPH + H+ (R01251, EC 1.5.1.2). Catalysed by pyrroline-5-carboxylate reductase: proC (PET44_18535), proC (PET44_22540).

[Reaction sequence 11]
1) Carbamoyl phosphate + L-Ornithine => L-Citrulline. Carbamoyl phosphate + L-Ornithine <=> Orthophosphate + L-Citrulline (R01398, EC 2.1.3.3). Catalysed by ornithine carbamoyltransferase: argF (PET44_24785).
2) L-Citrulline + L-Aspartate => N-(L-Arginino)succinate. ATP + L-Citrulline + L-Aspartate <=> AMP + Diphosphate + N-(L-Arginino)succinate (R01954, EC 6.3.4.5). Catalysed by argininosuccinate synthase: PET44_06850.
3) N-(L-Arginino)succinate => L-Arginine + Fumarate. N-(L-Arginino)succinate <=> Fumarate + L-Arginine (R01086, EC 4.3.2.1). Catalysed by argininosuccinate lyase: argH (PET44_06845), PET44_31125.

[Reaction sequence 12]
1) L-Serine => O-Acetyl-L-serine. L-Serine + Acetyl-CoA <=> O-Acetyl-L-serine + CoA (R00586, EC 2.3.1.30). Catalysed by serine O-acetyltransferase: PET44_35105.
2) O-Acetyl-L-serine + Hydrogen sulfide => L-Cysteine. O-Acetyl-L-serine + Hydrogen sulfide <=> L-Cysteine + Acetate (R00897, EC 2.5.1.47). Catalysed by cysteine synthase: PET44_04920, PET44_22530, PET44_35100, PET44_35215.

[Reaction sequence 13]
1) L-Serine + L-Homocysteine => L-Cystathionine. L-Serine + L-Homocysteine <=> L-Cystathionine + H2O (R01290, EC 4.2.1.22). Catalysed by cystathionine beta-synthase: PET44_13295.
2) L-Cystathionine => L-Cysteine. L-Cystathionine + H2O <=> L-Cysteine + Ammonia + 2-Oxobutanoate (R01001, EC 4.4.1.1). Catalysed by cystathionine gamma-lyase: PET44_16340.

[Reaction sequence 14 (genes listed for only part of it)]
1) L-Aspartate => 4-Phospho-L-aspartate. Reaction R00480 (PET44_17630), as in step 1 of reaction sequence 2.
2) 4-Phospho-L-aspartate => L-Aspartate 4-semialdehyde. Reaction R02291 (PET44_11625, PET44_17635), as in step 2 of reaction sequence 2.
3) L-Aspartate 4-semialdehyde => L-Homoserine. Reaction R01773 (PET44_22225), as in step 3 of reaction sequence 5. Alternatively: Reaction R01775 (PET44_22225), as in step 3 of reaction sequence 5.
4) L-Homoserine => O-Succinyl-L-homoserine. Reaction R01777. No gene is listed for this step.
5) O-Succinyl-L-homoserine => L-Cystathionine. O-Succinyl-L-homoserine + L-Cysteine <=> L-Cystathionine + Succinate (R03260, EC 2.5.1.48). Catalysed by cystathionine gamma-synthase: PET44_20480.
6) From the product of step 3: L-Homoserine => O-Phospho-L-homoserine. Reaction R01771 (thrB), as in step 4 of reaction sequence 5.
7) O-Phospho-L-homoserine => L-Cystathionine. Reaction R13363. No gene is listed for this step.
8) L-Cystathionine => L-Homocysteine. Reaction R01286. No gene is listed for this step.
9) L-Homocysteine => L-Methionine. 5-Methyltetrahydrofolate + L-Homocysteine <=> Tetrahydrofolate + L-Methionine (R00946, EC 2.1.1.13). Catalysed by 5-methyltetrahydrofolate--homocysteine methyltransferase: metH (PET44_07215), metH (PET44_33775). Alternatively: 5-Methyltetrahydropteroyltri-L-glutamate + L-Homocysteine <=> Tetrahydropteroyltri-L-glutamate + L-Methionine (R04405, EC 2.1.1.14). Catalysed by 5-methyltetrahydropteroyltriglutamate--homocysteine methyltransferase: metE (PET44_25545).

[Reaction sequence 15 (genes listed for only part of it)]
1) Phosphoenolpyruvate + D-Erythrose 4-phosphate => 2-Dehydro-3-deoxy-D-arabino-heptonate 7-phosphate. Phosphoenolpyruvate + D-Erythrose 4-phosphate + H2O <=> 2-Dehydro-3-deoxy-D-arabino-heptonate 7-phosphate + Orthophosphate (R01826, EC 2.5.1.54). Catalysed by 3-deoxy-7-phosphoheptulonate synthase: PET44_09460, PET44_17185, PET44_33905.
2) 2-Dehydro-3-deoxy-D-arabino-heptonate 7-phosphate => 3-Dehydroquinate. 2-Dehydro-3-deoxy-D-arabino-heptonate 7-phosphate <=> 3-Dehydroquinate + Orthophosphate (R03083, EC 4.2.3.4). Catalysed by 3-dehydroquinate synthase: aroB (PET44_06395).
3) 3-Dehydroquinate => 3-Dehydroshikimate. 3-Dehydroquinate <=> 3-Dehydroshikimate + H2O (R03084, EC 4.2.1.10). Catalysed by 3-dehydroquinate dehydratase II: aroQ (PET44_06390), aroQ (PET44_17130).
4) 3-Dehydroshikimate => Shikimate. Reaction R02413. No gene is listed for this step.
5) Shikimate => Shikimate 3-phosphate. ATP + Shikimate <=> ADP + Shikimate 3-phosphate (R02412, EC 2.7.1.71). Catalysed by shikimate kinase: PET44_06400, PET44_17140.
6) Shikimate 3-phosphate => 5-O-(1-Carboxyvinyl)-3-phosphoshikimate. Phosphoenolpyruvate + Shikimate 3-phosphate <=> Orthophosphate + 5-O-(1-Carboxyvinyl)-3-phosphoshikimate (R03460, EC 2.5.1.19). Catalysed by 3-phosphoshikimate 1-carboxyvinyltransferase: aroA (PET44_17160), aroA (PET44_21615).
7) 5-O-(1-Carboxyvinyl)-3-phosphoshikimate => Chorismate. 5-O-(1-Carboxyvinyl)-3-phosphoshikimate <=> Chorismate + Orthophosphate (R01714, EC 4.2.3.5). Catalysed by chorismate synthase: aroC (PET44_06405), aroC (PET44_17145).

[Reaction sequence 16]
1) Chorismate => Anthranilate. Chorismate + Ammonia <=> Anthranilate + Pyruvate + H2O (R00985, EC 4.1.3.27). Catalysed by anthranilate synthase component I: PET44_09085. Alternatively: Chorismate + L-Glutamine <=> Anthranilate + Pyruvate + L-Glutamate (R00986, EC 4.1.3.27). Catalysed by anthranilate synthase component I: PET44_09085.
2) Anthranilate => N-(5-Phospho-D-ribosyl)anthranilate. N-(5-Phospho-D-ribosyl)anthranilate + Diphosphate <=> Anthranilate + 5-Phospho-alpha-D-ribose 1-diphosphate (R01073, EC 2.4.2.18). Catalysed by anthranilate phosphoribosyltransferase: trpD (PET44_09595).
3) N-(5-Phospho-D-ribosyl)anthranilate <=> 1-(2-Carboxyphenylamino)-1-deoxy-D-ribulose 5-phosphate (R03509, EC 5.3.1.24). Catalysed by phosphoribosylanthranilate isomerase: PET44_14905; phosphoribosyl isomerase A: priA.
4) 1-(2-Carboxyphenylamino)-1-deoxy-D-ribulose 5-phosphate => Indoleglycerol phosphate. 1-(2-Carboxyphenylamino)-1-deoxy-D-ribulose 5-phosphate <=> Indoleglycerol phosphate + CO2 + H2O (R03508, EC 4.1.1.48). Catalysed by indole-3-glycerol phosphate synthase: trpC (PET44_09065).
5) Indoleglycerol phosphate => L-Tryptophan. L-Serine + Indoleglycerol phosphate <=> L-Tryptophan + D-Glyceraldehyde 3-phosphate + H2O (R02722, EC 4.2.1.20). Catalysed by tryptophan synthase alpha chain: trpA (PET44_09050); tryptophan synthase beta chain: trpB (PET44_09055).

[Reaction sequence 17]
1) Chorismate <=> Prephenate (R01715, EC 5.4.99.5). Catalysed by chorismate mutase: PET44_08835; chorismate mutase: PET44_19820.
2) Prephenate => Phenylpyruvate. Prephenate <=> Phenylpyruvate + H2O + CO2 (R01373, EC 4.2.1.51). Catalysed by prephenate dehydratase: pheA (PET44_16175).
3) Phenylpyruvate => L-Phenylalanine. L-Phenylalanine + 2-Oxoglutarate <=> Phenylpyruvate + L-Glutamate (R00694, EC 2.6.1.1, 2.6.1.9). Catalysed by aspartate aminotransferase: PET44_19310; aspartate aminotransferase: PET44_27320; histidinol-phosphate aminotransferase: cobC, PET44_09130, hisC.

[Reaction sequence 18]
1) Chorismate => Prephenate. Reaction R01715 (PET44_08835, PET44_19820), as in step 1 of reaction sequence 17.
2) Prephenate => 3-(4-Hydroxyphenyl)pyruvate. Prephenate + NAD+ <=> 3-(4-Hydroxyphenyl)pyruvate + CO2 + NADH + H+ (R01728, EC 1.3.1.12). Catalysed by prephenate dehydrogenase: PET44_34935.
3) 3-(4-Hydroxyphenyl)pyruvate => L-Tyrosine. L-Tyrosine + 2-Oxoglutarate <=> 3-(4-Hydroxyphenyl)pyruvate + L-Glutamate (R00734, EC 2.6.1.1, 2.6.1.9). Catalysed by aspartate aminotransferase: PET44_19310; aspartate aminotransferase: PET44_27320; histidinol-phosphate aminotransferase: cobC, PET44_09130, hisC.

[Reaction sequence 19 (genes listed for only part of it)]
1) Pyruvate => (R)-2-Methylmalate. Reaction R07399. No gene is listed for this step.
2) (R)-2-Methylmalate => 2-Methylmaleate. (R)-2-Methylmalate <=> 2-Methylmaleate + H2O (R03896, EC 4.2.1.35). Catalysed by 3-isopropylmalate/(R)-2-methylmalate dehydratase large subunit: leuC (PET44_23290); 3-isopropylmalate/(R)-2-methylmalate dehydratase small subunit: leuD (PET44_23295).
3) 2-Methylmaleate => D-erythro-3-Methylmalate. 2-Methylmaleate + H2O <=> D-erythro-3-Methylmalate (R03898, EC 4.2.1.35). Catalysed by 3-isopropylmalate/(R)-2-methylmalate dehydratase large subunit: leuC; 3-isopropylmalate/(R)-2-methylmalate dehydratase small subunit: leuD.
4) D-erythro-3-Methylmalate => 2-Oxobutanoate. 2-Oxobutanoate + CO2 + NADH + H+ <=> D-erythro-3-Methylmalate + NAD+ (R00994, EC 1.1.1.85). Catalysed by 3-isopropylmalate dehydrogenase: PET44_23125.

[Reaction sequence 20 (genes listed for only part of it)]
1) D-Ribulose 5-phosphate + Formaldehyde <=> D-arabino-Hex-3-ulose 6-phosphate. Reaction R05338. No gene is listed for this step.
2) D-arabino-Hex-3-ulose 6-phosphate <=> D-Fructose 6-phosphate. Reaction R05339. No gene is listed for this step.
3) D-Fructose 6-phosphate <=> D-Fructose 1,6-bisphosphate. ATP + D-Fructose 6-phosphate <=> ADP + D-Fructose 1,6-bisphosphate (R00756, EC 2.7.1.11). Catalysed by 6-phosphofructokinase 2: PET44_31955; ATP-dependent phosphofructokinase / diphosphate-dependent phosphofructokinase: PET44_09475, PET44_22595, PET44_27195.
4) D-Fructose 1,6-bisphosphate <=> D-Glyceraldehyde 3-phosphate. D-Fructose 1,6-bisphosphate <=> Glycerone phosphate + D-Glyceraldehyde 3-phosphate (R01068, EC 4.1.2.13). Catalysed by fructose-bisphosphate aldolase, class II: PET44_04625, fbaA (PET44_17450).

[Further reactions]
* L-Threonine => 2-Oxobutanoate. L-Threonine <=> 2-Oxobutanoate + Ammonia (R00996, EC 4.3.1.19). Catalysed by threonine dehydratase: PET44_05245, ilvA (PET44_20500).
* L-Methionine => S-Adenosyl-L-methionine. Orthophosphate + Diphosphate + S-Adenosyl-L-methionine <=> ATP + L-Methionine + H2O (R00177, EC 2.5.1.6). Catalysed by S-adenosylmethionine synthetase: metK (PET44_06300), PET44_17995, metK (PET44_33755), metK (PET44_35240).
* L-Arogenate => L-Phenylalanine. L-Arogenate <=> L-Phenylalanine + H2O + CO2 (R00691, EC 4.2.1.51). Catalysed by prephenate dehydratase: pheA.
* D-Ribose 5-phosphate => 5-Phospho-alpha-D-ribose 1-diphosphate. ATP + D-Ribose 5-phosphate <=> AMP + 5-Phospho-alpha-D-ribose 1-diphosphate (R01049, EC 2.7.6.1). Catalysed by ribose-phosphate pyrophosphokinase: PET44_13510.
* L-Aspartate 4-semialdehyde => L-2,4-Diaminobutanoate. L-Glutamate + L-Aspartate 4-semialdehyde <=> 2-Oxoglutarate + L-2,4-Diaminobutanoate (R06977, EC 2.6.1.76). Catalysed by diaminobutyrate-2-oxoglutarate transaminase: PET44_24265.
* 3-Methyl-2-oxobutanoic acid => alpha-Isopropylmalate. alpha-Isopropylmalate + CoA <=> Acetyl-CoA + 3-Methyl-2-oxobutanoic acid + H2O (R01213, EC 2.3.3.13). Catalysed by 2-isopropylmalate synthase: leuA (PET44_11090), cimA (PET44_23165), PET44_30960.
* alpha-Isopropylmalate => (2R,3S)-3-Isopropylmalate. (2R,3S)-3-Isopropylmalate <=> alpha-Isopropylmalate (R10170, EC 4.2.1.33). Catalysed by 3-isopropylmalate/(R)-2-methylmalate dehydratase large subunit: leuC; 3-isopropylmalate/(R)-2-methylmalate dehydratase small subunit: leuD.
* (2R,3S)-3-Isopropylmalate => 4-Methyl-2-oxopentanoate. (2R,3S)-3-Isopropylmalate + NAD+ <=> 4-Methyl-2-oxopentanoate + CO2 + NADH + H+ (R10052, EC 1.1.1.85). Catalysed by 3-isopropylmalate dehydrogenase: PET44_23125.
* L-Aspartate <=> Oxaloacetate. L-Aspartate + 2-Oxoglutarate <=> Oxaloacetate + L-Glutamate (R00355, EC 2.6.1.1). Catalysed by aspartate aminotransferase: PET44_19310; aspartate aminotransferase: PET44_27320.
* L-Aspartate => L-Alanine. L-Aspartate <=> L-Alanine + CO2 (R00397, EC 4.1.1.12). Catalysed by aspartate 4-decarboxylase: PET44_26555.
* L-Aspartate => L-Asparagine. ATP + L-Aspartate + L-Glutamine + H2O <=> AMP + Diphosphate + L-Asparagine + L-Glutamate (R00578, EC 6.3.5.4). Catalysed by asparagine synthase (glutamine-hydrolysing): asnB (PET44_01540), asnB (PET44_35210).
* L-Glutamate => L-Glutamine. ATP + L-Glutamate + Ammonia <=> ADP + Orthophosphate + L-Glutamine (R00253, EC 6.3.1.2). Catalysed by glutamine synthetase: PET44_07015, glnA (PET44_09830), PET44_09910, PET44_10050.
* L-Glutamine => L-Glutamate. 2 L-Glutamate + NADP+ <=> L-Glutamine + 2-Oxoglutarate + NADPH + H+ (R00114, EC 1.4.1.13). Catalysed by glutamate synthase (NADPH) large chain: gltB (PET44_08995); glutamate synthase (NADPH) small chain: PET44_08990, PET44_14020.
* L-Threonine <=> Glycine. L-Threonine <=> Glycine + Acetaldehyde (R00751, EC 4.1.2.48). Catalysed by threonine aldolase: PET44_05040, PET44_31180.
* Glycine <=> L-Serine. 5,10-Methylenetetrahydrofolate + Glycine + H2O <=> Tetrahydrofolate + L-Serine (R00945, EC 2.1.2.1). Catalysed by glycine hydroxymethyltransferase: PET44_20035, PET44_22275, PET44_22825.
* L-Serine => Pyruvate. L-Serine <=> Pyruvate + Ammonia (R00220, EC 4.3.1.17, 4.3.1.19). Catalysed by L-serine dehydratase: PET44_22820; threonine dehydratase: PET44_05245, ilvA.
* 2-Oxoglutarate <=> L-Glutamate. L-Alanine + 2-Oxoglutarate <=> Pyruvate + L-Glutamate (R00258, EC 2.6.1.2). Catalysed by alanine-synthesizing transaminase: PET44_20570.
* (S)-1-Pyrroline-5-carboxylate => L-Proline. L-Proline + NAD+ <=> (S)-1-Pyrroline-5-carboxylate + NADH + H+ (R01248, EC 1.5.1.2). Catalysed by pyrroline-5-carboxylate reductase: proC.
* O-Phospho-L-serine => L-Cysteine. O-Phospho-L-serine + Hydrogen sulfide <=> L-Cysteine + Orthophosphate (R07274, EC 2.5.1.47). Catalysed by cysteine synthase: PET44_04920, PET44_22530, PET44_35100, PET44_35215.
* L-Histidinol => L-Histidine. L-Histidinol + 2 NAD+ + H2O <=> L-Histidine + 2 NADH + 2 H+ (R01158, EC 1.1.1.23). Catalysed by histidinol dehydrogenase: hisD.
* L-Leucine <=> 4-Methyl-2-oxopentanoate. L-Leucine + 2-Oxoglutarate <=> 4-Methyl-2-oxopentanoate + L-Glutamate (R01090, EC 2.6.1.42). Catalysed by branched-chain amino acid aminotransferase: PET44_06665, PET44_23130.

This pathway is Biosynthesis of amino acids - Streptomyces goshikiensis.
KEGG pathway sgk01230
Class: Pathway map

[Modules complete in this genome]
* Valine/isoleucine biosynthesis, pyruvate => valine / 2-oxobutanoate => isoleucine (M00019)
* Serine biosynthesis, glycerate-3P => serine (M00020)
* Cysteine biosynthesis, serine => cysteine (M00021)
* Histidine biosynthesis, PRPP => histidine (M00026)
* Ornithine biosynthesis, glutamate => ornithine (M00028)
* Cysteine biosynthesis, homocysteine + serine => cysteine (M00338)
* Citrate cycle, first carbon oxidation, oxaloacetate => 2-oxoglutarate (M00010)
* Glycolysis, core module involving three-carbon compounds (M00002)
* PRPP biosynthesis, ribose-5P => PRPP (M00005)
* Pentose phosphate pathway, non-oxidative phase, fructose-6P => ribose-5P (M00007)
* Proline biosynthesis, glutamate => proline (M00015)
* Lysine biosynthesis, succinyl-DAP pathway, aspartate => lysine (M00016)
* Threonine biosynthesis, aspartate => homoserine => threonine (M00018)
* Isoleucine biosynthesis, threonine => 2-oxobutanoate => isoleucine (M00570)
* Leucine biosynthesis, 2-oxoisovalerate => 2-oxoisocaproate (M00432)
* Arginine biosynthesis, ornithine => arginine (M00844)
